One subsystem of Path2Models BMID000000140473, a genome-scale metabolic model of Alicycliphilus denitrificans (strain JCM 14587 / BC): 21 reactions and 34 genes.
The model assigns no subsystems; reactions are grouped by the KEGG pathway of their KEGG reaction, so a group may be only a fragment of its pathway. Arrows are two-way because the pipeline did not curate directions.

- D-fructofuranose 1,6-bisphosphate(4-) ⇌ D-glyceraldehyde 3-phosphate + glycerone phosphate in the intracellular. D-fructose-1,6-bisphosphate D-glyceraldehyde-3-phosphate-lyase (glycerone-phosphate-forming) (EC 4.1.2.13), encoded by Alide_4158 or MetaCyc_GHGY_4223_MONOMER.
- pyruvate + D-glyceraldehyde 3-phosphate ⇌ 2-dehydro-3-deoxy-6-phosphonato-D-gluconate(3-) in the intracellular. 2-dehydro-3-deoxy-D-gluconate-6-phosphate D-glyceraldehyde-3-phosphate-lyase (EC 4.1.2.-, 4.1.2.14), encoded by Alide_2653 or MetaCyc_GHGY_2691_MONOMER.
- H2O + 2-dehydro-3-deoxy-6-phosphonato-D-gluconate(3-) ⇌ 6-phosphonatooxy-D-gluconate in the intracellular. 6-Phospho-D-gluconate hydro-lyase(2-dehydro-3-deoxy-6-phospho-D-gluconate-forming) (EC 4.2.1.12), encoded by Alide_2654 or MetaCyc_GHGY_2692_MONOMER.
- H(+) + 6-phosphonatooxy-D-gluconate + ADP ⇌ ATP + D-gluconate in the intracellular. ATP:D-Gluconate 6-phosphotransferase (EC 2.7.1.12), encoded by Alide_2658 or MetaCyc_GHGY_2696_MONOMER.
- H2O + D-glucono-1,5-lactone ⇌ H(+) + D-gluconate in the intracellular. D-Glucono-1,5-lactone lactonohydrolase (EC 3.1.1.17), encoded by Alide_0353.
- H(+) + 2-dehydro-D-gluconate + NADPH ⇌ D-gluconate + NADP(+) in the intracellular. D-gluconate:NADP+ 2-oxidoreductase (EC 1.1.1.215), encoded by Alide_1537.
- H(+) + D-gluconate + FAD ⇌ H(+) + FADH2 + 2-dehydro-D-gluconate in the intracellular. D-Gluconate:(acceptor) 2-oxidoreductase (EC 1.1.99.3), encoded by Alide_1537.
- CO(2) + D-ribulose 5-phosphate(2-) + NADPH ⇌ 6-phosphonatooxy-D-gluconate + NADP(+) in the intracellular. 6-phospho-D-gluconate:NADP+ 2-oxidoreductase (decarboxylating) (EC 1.1.1.-, 1.1.1.44), encoded by MetaCyc_GHGY_2273_MONOMER or MetaCyc_GHGY_3998_MONOMER.
- sedoheptulose 7-phosphate(2-) + D-glyceraldehyde 3-phosphate ⇌ D-xylulose 5-phosphate(2-) + D-ribose 5-phosphate in the intracellular. Sedoheptulose-7-phosphate:D-glyceraldehyde-3-phosphate glycolaldehyde transferase (EC 2.2.1.1), encoded by Alide_2368 or Alide_2369 or Alide_2375 or Alide_4169 or MetaCyc_GHGY_2409_MONOMER or MetaCyc_GHGY_4234_MONOMER.
- H(+) + AMP + 5-phosphoribosyl diphosphate ⇌ ATP + D-ribose 5-phosphate in the intracellular. ATP:D-ribose-5-phosphate diphosphotransferase (EC 2.7.6.1), encoded by Alide_0982 or MetaCyc_GHGY_990_MONOMER.
- D-ribulose 5-phosphate(2-) ⇌ D-ribose 5-phosphate in the intracellular. D-ribose-5-phosphate aldose-ketose-isomerase (EC 5.3.1.20, 5.3.1.6), encoded by Alide_2220 or MetaCyc_GHGY_2254_MONOMER.
- D-xylulose 5-phosphate(2-) ⇌ D-ribulose 5-phosphate(2-) in the intracellular. D-Ribulose-5-phosphate 3-epimerase (EC 5.1.3.1), encoded by Alide_4056 or MetaCyc_GHGY_4116_MONOMER.
- D-xylulose 5-phosphate(2-) + D-erythrose 4-phosphate(2-) ⇌ D-glyceraldehyde 3-phosphate + beta-D-fructofuranose 6-phosphate(2-) in the intracellular. D-Fructose 6-phosphate:D-glyceraldehyde-3-phosphate glycolaldehyde transferase (EC 2.2.1.1), encoded by Alide_2368 or Alide_2369 or Alide_2375 or Alide_4169 or MetaCyc_GHGY_2409_MONOMER or MetaCyc_GHGY_4234_MONOMER.
- D-erythrose 4-phosphate(2-) + beta-D-fructofuranose 6-phosphate(2-) ⇌ sedoheptulose 7-phosphate(2-) + D-glyceraldehyde 3-phosphate in the intracellular. sedoheptulose-7-phosphate:D-glyceraldehyde-3-phosphate glyceronetransferase (EC 2.2.1.2), encoded by Alide_0816 or MetaCyc_GHGY_822_MONOMER.
- H2O + acetyl phosphate(2-) + D-glyceraldehyde 3-phosphate ⇌ D-xylulose 5-phosphate(2-) + phosphate in the intracellular. D-Xylulose 5-phosphate D-glyceraldehyde-3-phosphate-lyase (adding phosphate; acetyl-phosphate-forming) (EC 4.1.2.22, 4.1.2.9), encoded by MetaCyc_GHGY_2898_MONOMER.
- H(+) + D-fructofuranose 1,6-bisphosphate(4-) + ADP ⇌ ATP + beta-D-fructofuranose 6-phosphate(2-) in the intracellular. ATP:D-fructose-6-phosphate 1-phosphotransferase (EC 2.7.1.11), encoded by Alide_3167 or Alide_1484 or MetaCyc_GHGY_3216_MONOMER.
- H2O + D-fructofuranose 1,6-bisphosphate(4-) ⇌ beta-D-fructofuranose 6-phosphate(2-) + phosphate in the intracellular. D-Fructose-1,6-bisphosphate 1-phosphohydrolase (EC 3.1.3.11), encoded by Alide_1484 or Alide_3167 or MetaCyc_GHGY_1500_MONOMER.
- beta-D-fructofuranose 6-phosphate(2-) ⇌ alpha-D-glucose 6-phosphate(2-) in the intracellular. alpha-D-Glucose 6-phosphate ketol-isomerase (EC 5.3.1.9), encoded by Alide_0817 or MetaCyc_GHGY_823_MONOMER.
- alpha-D-glucose 6-phosphate(2-) ⇌ beta-D-glucose 6-phosphate(2-) in the intracellular. alpha-D-Glucose 6-phosphate ketol-isomerase (EC 5.1.3.15, 5.3.1.9), encoded by Alide_0817.
- H(+) + AMP + D-fructofuranose 1,6-bisphosphate(4-) ⇌ ADP + beta-D-fructofuranose 6-phosphate(2-) in the intracellular. ADP:D-fructose-6-phosphate 1-phosphotransferase (EC 2.7.1.146), encoded by Alide_1484 or Alide_3167.
- H(+) + 2-phospho-D-glycerate + ADP ⇌ D-glycerate + ATP in the intracellular. ATP:(R)-glycerate 2-phosphotransferase (EC 2.7.1.165, 2.7.1.31), encoded by MetaCyc_GHGY_3150_MONOMER.

Subsystem: Pentose phosphate pathway